A KEGG organism pathway
Organism: Lacticaseibacillus rhamnosus Lc 705 (Prokaryotes > Bacteria > Bacilli > Lacticaseibacillus)
The steps and any description are KEGG's general ones. This genome's genes are matched to them by orthology.

Reactions:
L-Glutamate => L-Glutamyl 5-phosphate. ATP + L-Glutamate <=> ADP + L-Glutamyl 5-phosphate (R00239, EC 2.7.2.11). Catalysed by glutamate 5-kinase: proB (LC705_02360).
L-Glutamyl 5-phosphate => L-Glutamate 5-semialdehyde. L-Glutamate 5-semialdehyde + Orthophosphate + NADP+ <=> L-Glutamyl 5-phosphate + NADPH + H+ (R03313, EC 1.2.1.41). Catalysed by glutamate-5-semialdehyde dehydrogenase: proA (LC705_02359).

This pathway is Carbapenem biosynthesis - Lacticaseibacillus rhamnosus Lc 705.
KEGG pathway lrl00332
Class: Metabolism > Biosynthesis of other secondary metabolites
